2702.493 (emmamglass/bacterialvaginosis_interactions): Phenylalanine, tyrosine and tryptophan biosynthesis
Organism: Gardnerella vaginalis
14 reactions and 14 genes.
The model file names no subsystems; reactions are grouped by the subsystem or pathway that their identifiers have in BiGG, VMH, KEGG or MetaCyc, so a group may be only a fragment of its pathway.
Identifiers like nmk:CHR53_25810 are KEGG genes, often of other species, which seem to stand in for this genome's matching genes.

- Pretyrosine + H+ → L-Phenylalanine + H2O + CO2 in the cytosol. L-Arogenate hydro-lyase (decarboxylating) (EC 4.2.1.51, 4.2.1.91), encoded by nmk:CHR53_25810 or exm:U719_06275 or bbay:A4V04_08065 or gvg:HMPREF0421_21122 or vbr:A6E01_16510.
- Shikimate + NADP ⇌ NADPH + H+ + 3-Dehydroshikimate in the cytosol. Shikimate 5-Dehydrogenase (EC 1.1.1.25, 1.1.1.282), encoded by gvg:HMPREF0421_20764.
- 5-Dehydroquinate ⇌ 3-Dehydroshikimate + H2O in the cytosol. 3-DEHYDROQUINATE-DEHYDRATASE-RXN (EC 4.2.1.10), encoded by gvh:HMPREF9231_0451.
- ATP + Shikimate ⇌ ADP + H+ + 3-phosphoshikimate in the cytosol. ATP:shikimate 3-phosphotransferase (EC 2.7.1.71), encoded by gvg:HMPREF0421_21086.
- 3-phosphoshikimate + Phosphoenolpyruvate → 5-O--1-Carboxyvinyl-3-phosphoshikimate + Phosphate in the cytosol. 3-Phosphoshikimate 1-Carboxyvinyltransferase (EC 2.5.1.19), encoded by gvg:HMPREF0421_20573.
- 5-O--1-Carboxyvinyl-3-phosphoshikimate → Phosphate + Chorismate in the cytosol. Chorismate Synthase (EC 4.2.3.5), encoded by gvh:HMPREF9231_0449.
- Chorismate → Prephenate in the cytosol. Chorismate Mutase (EC 5.4.99.5), encoded by gvh:HMPREF9231_1339 or gvg:HMPREF0421_21122.
- H+ + Prephenate → H2O + CO2 + Phenylpyruvate in the cytosol. Prephenate Dehydratase (EC 4.2.1.51, 4.2.1.91), encoded by nmk:CHR53_25810 or exm:U719_06275 or bbay:A4V04_08065 or gvg:HMPREF0421_21122 or vbr:A6E01_16510.
- NAD + Prephenate → NADH + CO2 + p-hydroxyphenylpyruvate in the cytosol. Prephenate Dehydrogenase (EC 1.3.1.12), encoded by gvh:HMPREF9231_0416.
- H2O + Phosphoenolpyruvate + D-Erythrose4-phosphate → Phosphate + DAHP in the cytosol. Dahpsyn-Rxn.N (EC 2.5.1.54, 4.1.2.15), encoded by gvg:HMPREF0421_20347.
- DAHP → Phosphate + 5-Dehydroquinate in the cytosol. 3-Dehydroquinate-Synthase-Rxn.D (EC 4.2.3.4), encoded by gvg:HMPREF0421_21086.
- Anthranilate + PRPP → N-5-phosphoribosyl-anthranilate + PPi + H+ in the cytosol. ANPRT (EC 2.4.2.18), encoded by daa:AKL17_1428.
- N-5-phosphoribosyl-anthranilate ⇌ 1-(2-carboxyphenylamino)-1-deoxyribulose 5-phosphate in the cytosol. N-(5-Phospho-beta-D-ribosyl)anthranilate ketol-isomerase (EC 5.3.1.24), no gene assigned.
- 1-(2-carboxyphenylamino)-1-deoxyribulose 5-phosphate + H+ → H2O + CO2 + Indoleglycerol phosphate in the cytosol. 1-(2-Carboxyphenylamino)-1-Deoxy-D-Ribulose-5-Phosphate Carboxy-Lyase(Cyclizing) (EC 4.1.1.48), no gene assigned.